One subsystem of 1437008.3 (emmamglass/PATHGENN), a genome-scale metabolic model of Streptococcus pyogenes STAB1102: 9 reactions and 19 genes.
The model file names no subsystems; reactions are grouped by the subsystem or pathway that their identifiers have in BiGG, VMH, KEGG or MetaCyc, so a group may be only a fragment of its pathway.
Identifiers like spyh:L897_04185 are KEGG genes, often of other species, which seem to stand in for this genome's matching genes.

- L-Malate + NAD <=> NADH + CO2 + Pyruvate in the cytosol. 'malic' enzyme (EC 1.1.1.38, 1.1.1.39), encoded by spyh:L897_04185.
- NTP + Pyruvate <=> NDP + Phosphoenolpyruvate + H+ in the cytosol. NTP:pyruvate O2-phosphotransferase (EC 2.7.1.40), encoded by spy:SPy_1282.
- H2O + CO2 + Phosphoenolpyruvate <=> Phosphate + Oxaloacetate + H+ in the cytosol. Phosphoenolpyruvate Carboxylase (EC 4.1.1.31), encoded by soz:Spy49_0513.
- Oxaloacetate + H+ => CO2 + Pyruvate in the cytosol. Oxaloacetate Carboxy-Lyase (Pyruvate-Forming) (EC 1.1.1.38, 1.1.1.40, 4.1.1.112), encoded by spy:SPy_1175 or spb:M28_Spy0882 or spg:SpyM3_0822 or mej:Q7A_2131 or aio:EXH44_03520.
- ATP + Phosphate + Pyruvate => PPi + AMP + Phosphoenolpyruvate + 2 H+ in the cytosol. Ppdk (EC 2.7.9.1), encoded by sda:GGS_1655.
- CoA + Pyruvate <=> Acetyl-CoA + Formate in the cytosol. Pyruvate Formate Lyase (EC 2.3.1.54), encoded by spyh:L897_08685 or spy:SPy_1849.
- (R)-S-Lactoylglutathione + H2O <=> D-Lactate + GSH + H+ in the cytosol. Glyoxalase Ii (EC 3.1.2.6), encoded by stz:SPYALAB49_000565 or vpn:A21D_03240 or sedi:EBB79_16295 or phx:KGNDJEFE_00345 or ccb:Clocel_2069.
- (R)-S-Lactoylglutathione <=> 2-Oxopropanal + GSH in the cytosol. (R)-S-Lactoylglutathione methylglyoxal-lyase (isomerizing) (EC 4.4.1.5), encoded by spy:SPy_0511 or aua:M673_00865.
- H2O + Acetylphosphate => Phosphate + Acetate + H+ in the cytosol. Acylphosphatase (EC 3.6.1.7), encoded by spm:spyM18_0405.

Genes: spy:SPy_1175, spb:M28_Spy0882, spg:SpyM3_0822, mej:Q7A_2131, aio:EXH44_03520, spyh:L897_04185, spy:SPy_1282, soz:Spy49_0513, stz:SPYALAB49_000565, vpn:A21D_03240, sedi:EBB79_16295, phx:KGNDJEFE_00345, ccb:Clocel_2069, spm:spyM18_0405, sda:GGS_1655, spyh:L897_08685, spy:SPy_1849, spy:SPy_0511, aua:M673_00865

Subsystem: Pyruvate metabolism